One subsystem of 147207.0 (lanl/friendlyNets), a genome-scale metabolic model of Collinsella intestinalis: 3 reactions.
The model file names no subsystems; reactions are grouped by the subsystem or pathway that their identifiers have in BiGG, VMH, KEGG or MetaCyc, so a group may be only a fragment of its pathway.

1. RXN-9277, EC 1.14.13.-
   NADPH + O2 + H+ + 3-Octaprenyl-4-hydroxybenzoate → 3,4-dihydroxy-5-all-trans-octaprenylbenzoate + H2O + NADP  (cytosol)

2. 3-octaprenyl-4,5-dihydroxybenzoate methyltransferase, EC 2.1.1.114
   S-Adenosyl-L-methionine + 3,4-dihydroxy-5-all-trans-octaprenylbenzoate → S-Adenosyl-homocysteine + H+ + 3-(3,7,11,15,19,23-octamethyltetracosa-2,6,10,14,18,22-hexaenyl) -4-hydroxy-5-methoxy-benzoic acid  (cytosol)

3. RXN-9283, EC 4.1.1.-
   3-(3,7,11,15,19,23-octamethyltetracosa-2,6,10,14,18,22-hexaenyl) -4-hydroxy-5-methoxy-benzoic acid + H+ → CO2 + 2-Octaprenyl-6-methoxyphenol  (cytosol)

Subsystem: ubiquinol-8 biosynthesis (eukaryotic)